Nucleotide sugar metabolism in Pseudomonas aeruginosa LESB58
Subsystem of AGORA2 Pseudomonas aeruginosa LESB58, a genome-scale metabolic model of Pseudomonas aeruginosa LESB58, version 2.01. It holds 3 reactions and 6 genes.
Reactions are grouped by the subsystem they have in other AGORA2 strains.

1. GTP:alpha-D-glucose-1-phosphate guanylyltransferase
   D-Glucose 1-phosphate + GTP + H+ → GDP-glucose + Diphosphate  (cytoplasm)
   Genes: PLES_RS10800 or WP_003091155.1

2. Glucose-1-Phosphate Thymidylyltransferase, EC 2.7.7.24
   dTTP + D-Glucose 1-phosphate + H+ → dTDP-glucose(2-) + Diphosphate  (cytoplasm)
   Genes: WP_003161206.1 or PLES_RS28570
   MetaNetX MNXR69063

3. DTDPglucose 4, 6-Dehydratase, EC 4.2.1.46
   dTDP-glucose(2-) → dTDP-4-dehydro-6-deoxy-alpha-D-glucose(2-) + H2O  (cytoplasm)
   Genes: WP_012614650.1 or PLES_RS28560
   MetaNetX MNXR5009